Cardiolipin Biosynthesis CL(i-13:0/i-21:0/a-13:0/a-17:0)[rac] (SMP0485184)

Organism: Homo sapiens
Category: Metabolite Pathway / Metabolic

Description:
Cardiolipin (CL) is an important component of the inner mitochondrial membrane where it constitutes about 20% of the total lipid composition. It is essential for the optimal function of numerous enzymes that are involved in mitochondrial energy metabolism (Wikipedia). Cardiolipin biosynthesis occurs mainly in the mitochondria, but there also exists an alternative synthesis route for CDP-diacylglycerol that takes place in the endoplasmic reticulum. This second route may supplement this pathway. All membrane-localized enzymes are coloured dark green in the image. First, dihydroxyacetone phosphate (or glycerone phosphate) from glycolysis is used by the cytosolic enzyme glycerol-3-phosphate dehydrogenase [NAD(+)] to synthesize sn-glycerol 3-phosphate. Second, the mitochondrial outer membrane enzyme glycerol-3-phosphate acyltransferase esterifies an acyl-group to the sn-1 position of sn-glycerol 3-phosphate to form 1-acyl-sn-glycerol 3-phosphate (lysophosphatidic acid or LPA). Third, the enzyme 1-acyl-sn-glycerol-3-phosphate acyltransferase converts LPA into phosphatidic acid (PA or 1,2-diacyl-sn-glycerol 3-phosphate) by esterifying an acyl-group to the sn-2 position of the glycerol backbone. PA is then transferred to the inner mitochondrial membrane to continue cardiolipin synthesis. Fourth, magnesium-dependent phosphatidate cytidylyltransferase catalyzes the conversion of PA into CDP-diacylglycerol. Fifth, CDP-diacylglycerol--glycerol-3-phosphate 3-phosphatidyltransferase synthesizes phosphatidylglycerophosphate (PGP). Sixth, phosphatidylglycerophosphatase and protein-tyrosine phosphatase dephosphorylates PGP to form phosphatidylglycerol (PG). Last, cardiolipin synthase catalyzes the synthesis of cardiolipin by transferring a phosphatidyl group from a second CDP-diacylglycerol to PG. It requires a divalent metal cation cofactor.

Proteins:
Glycerol-3-phosphate dehydrogenase [NAD(+)], cytoplasmic (GPD1, P21695); 1-Acyl-sn-glycerol-3-phosphate acyltransferase epsilon (AGPAT5, Q9NUQ2); Phosphatidate cytidylyltransferase 2 (CDS2, O95674); CDP-diacylglycerol--glycerol-3-phosphate 3-phosphatidyltransferase, mitochondrial (PGS1, Q32NB8); Phosphatidylglycerophosphatase and protein-tyrosine phosphatase 1 (PTPMT1, Q8WUK0); Cardiolipin synthase (CRLS1, Q9UJA2); Glycerol-3-phosphate acyltransferase

Genes in the diagram:
GPAM

Metabolites:
CDP-DG(a-13:0/a-17:0); CDP-DG(i-13:0/i-21:0); Coenzyme A; Cytidine monophosphate; Cytidine triphosphate; Dihydroxyacetone phosphate; Glycerol 3-phosphate; Hydrogen Ion; Isoheneicosanoyl-CoA; Isotridecanoyl-CoA; LysoPA(i-13:0/0:0); NAD; NADH; PA(i-13:0/i-21:0); PG(16:0/16:0); PGP(i-13:0/i-21:0); Phosphate; Pyrophosphate; Water

Reactions among these elements:
1. Dihydroxyacetone phosphate + NADH => Glycerol 3-phosphate + NAD; catalyst: Glycerol-3-phosphate dehydrogenase [NAD(+)], cytoplasmic (GPD1)
2. Isotridecanoyl-CoA + Glycerol 3-phosphate => Coenzyme A + LysoPA(i-13:0/0:0); catalyst: Glycerol-3-phosphate acyltransferase (GPAM)
3. LysoPA(i-13:0/0:0) + Isoheneicosanoyl-CoA => PA(i-13:0/i-21:0) + Coenzyme A; catalyst: 1-Acyl-sn-glycerol-3-phosphate acyltransferase epsilon (AGPAT5)
4. Cytidine triphosphate + PA(i-13:0/i-21:0) => Pyrophosphate + CDP-DG(i-13:0/i-21:0); catalyst: Phosphatidate cytidylyltransferase 2 (CDS2)
5. CDP-DG(i-13:0/i-21:0) + Glycerol 3-phosphate => PGP(i-13:0/i-21:0) + Cytidine monophosphate; catalyst: CDP-diacylglycerol--glycerol-3-phosphate 3-phosphatidyltransferase, mitochondrial (PGS1)

References:
PMID 16678169, PMID 21173190, PMID 22409430, PMID 18238778, PMID 24549054, PMID 7772607, PMID 14702039, PMID 17974005